Fructose and mannose metabolism - Thermosynechococcus sp. TA-1
KEGG pathway they00051
Organism: Thermosynechococcus sp. TA-1 (Prokaryotes > Bacteria > Cyanobacteriota > Thermosynechococcus)
Genes are placed on KEGG's reference pathway by orthology. The organism may not use every step.
Only part of this genome's gene assignments is listed here.
Class: Metabolism > Carbohydrate metabolism

## Reactions
  GDP-4-dehydro-6-deoxy-D-mannose => GDP-L-fucose. GDP-L-fucose + NADP+ <=> GDP-4-dehydro-6-deoxy-D-mannose + NADPH + H+ (R05692, EC 1.1.1.271). Catalysed by GDP-L-fucose synthase: JW907_01975.
  D-Fructose 1,6-bisphosphate => D-Fructose 6-phosphate. D-Fructose 1,6-bisphosphate + H2O <=> D-Fructose 6-phosphate + Orthophosphate (R00762, EC 3.1.3.11). Catalysed by fructose-1,6-bisphosphatase I: fbp (JW907_04455); fructose-1,6-bisphosphatase II / sedoheptulose-1,7-bisphosphatase: glpX (JW907_07225).
  D-Fructose 1,6-bisphosphate <=> D-Glyceraldehyde 3-phosphate. D-Fructose 1,6-bisphosphate <=> Glycerone phosphate + D-Glyceraldehyde 3-phosphate (R01068, EC 4.1.2.13). Catalysed by fructose-bisphosphate aldolase, class II: fba (JW907_03405).
  D-Fructose 1-phosphate <=> Glycerone phosphate + D-Glyceraldehyde (R02568, EC 4.1.2.13). Catalysed by fructose-bisphosphate aldolase, class II: fba.
